Sulfur metabolism in Firmicutes bacterium CAG:212 / [Clostridium] sp. 2789STDY5834871 (metagenomic species pangenome msp_0581)
Subsystem of Gut microbiome atlas model msp_0581, a genome-scale metabolic model of Firmicutes bacterium CAG:212 / [Clostridium] sp. 2789STDY5834871 (metagenomic species pangenome msp_0581). It holds 3 reactions.
The model file names no subsystems; reactions are grouped by the subsystem or pathway that their identifiers have in BiGG, VMH, KEGG or MetaCyc, so a group may be only a fragment of its pathway.

1. 3'-Phospho-5'-adenylyl sulfate 3'(2')-phosphohydrolase (rxn00360), EC 3.1.3.7
   H2O + 3-phosphoadenylylsulfate → Phosphate + H+ + APS  (cytosol)

2. Sulfur:oxygen oxidoreductase (rxn00565), EC 1.13.11.18
   H2O + O2 + S → H+ + Sulfite  (cytosol)

3. Sulfite:oxygen oxidoreductase (rxn00383), EC 1.8.3.1
   H2O + O2 + Sulfite → H2O2 + Sulfate + H+  (cytosol)